Pathway: Mycolic acid biosynthesis - Taylorella asinigenitalis 14/45
KEGG pathway tat00074
Organism: Taylorella asinigenitalis 14/45 (Prokaryotes > Bacteria > Betaproteobacteria > Taylorella)
Projected from a reference pathway through KEGG orthologs, so not all of it need apply to this organism.
Class: Metabolism > Lipid metabolism

Mycolic acids are alpha-alkyl, beta-hydroxy long-chain fatty acids, which are essential components of the cell walls of mycobacteria and related bacteria such as Nocardia and Rhodococcus. The structures of mycolic acids are composed of a meromycolic chain and an alpha-branch. Functional groups and carbon chain lengths vary depending on the genus, species and strain levels of bacteria. Corynebacteria also synthesize mycolic acids, called corynomycolic acids, which are shorter and less modified than mycobacterial mycolic acids. In mycobacteria, the biosynthetic pathway starts with de novo synthesis and elongation of fatty acids by FAS I and FAS II, respectively. FAS II products undergo further elongation, desaturation and modification to produce meromycolic acids, while carboxylation of very-long-chain acyl-CoA further elongated by FAS I yields carboxyacyl-CoA (alpha-branch). Mycolic beta-ketoester formed by condensation of the activated meromycolic chain and the carboxylated acyl chain, upon reduction, leads to the mature mycolate, TMM (trehalose monomycolate). Mycolyltransferase (Ag85) then catalyzes the transfer of a mycolate from TMM to the cell wall arabinogalactan and to other TMMs to form mAGP and TDM (trehalose dimycolate), respectively.

Reactions:
Malonyl-CoA + Acyl-carrier protein => Malonyl-[acyl-carrier protein]. Malonyl-CoA + Acyl-carrier protein <=> CoA + Malonyl-[acyl-carrier protein] (R01626, EC 2.3.1.39). Catalysed by [acyl-carrier-protein] S-malonyltransferase: fabD (KUM_0565).
Apo-[acyl-carrier protein] => Acyl-carrier protein. CoA + Apo-[acyl-carrier protein] <=> Adenosine 3',5'-bisphosphate + Acyl-carrier protein (R01625, EC 2.7.8.7). Catalysed by holo-[acyl-carrier protein] synthase: acpS (KUM_0007).

Other genes on the map:
acpP (KUM_0567): acyl carrier protein [K02078]
